Nicotinate and nicotinamide metabolism in Rickettsia amblyommii (strain GAT-30V)
Subsystem of Path2Models BMID000000140648, a genome-scale metabolic model of Rickettsia amblyommii (strain GAT-30V). It holds 2 reactions and 4 genes.
The model assigns no subsystems; reactions are grouped by the KEGG pathway of their KEGG reaction, so a group may be only a fragment of its pathway. Arrows are two-way because the pipeline did not curate directions.

- H(+) + NADP(+) + ADP ⇌ ATP + NAD(+) in the intracellular. ATP:NAD+ 2'-phosphotransferase (EC 2.7.1.23), encoded by MCE_03970 or MCE_00260 or MCE_00265 or MCE_01350. KEGG R00104.
- NADPH + NAD(+) ⇌ NADH(2-) + NADP(+) in the intracellular. NADPH:NAD+ oxidoreductase (EC 1.6.1.1, 1.6.1.2), encoded by MCE_00260 or MCE_00265 or MCE_01350 or MCE_03970. KEGG R00112.